2-Oxocarboxylic acid metabolism - Kwoniella shivajii
KEGG pathway ksh01210
Organism: Kwoniella shivajii (Eukaryotes > Fungi > Basidiomycetes > Tremellomycetes)
Projected from a reference pathway through KEGG orthologs, so not all of it need apply to this organism.
Class: Pathway map

## Valine/isoleucine biosynthesis, pyruvate => valine / 2-oxobutanoate => isoleucine (module M00019, complete in this genome)
1. Pyruvate => (S)-2-Acetolactate. (S)-2-Acetolactate + CO2 <=> 2 Pyruvate (R00226, EC 2.2.1.6). Catalysed by acetolactate synthase I/II/III large subunit: IL334_003248 (87955379); acetolactate synthase I/III small subunit: IL334_004923 (87957054).
2. (S)-2-Acetolactate <=> 3-Hydroxy-3-methyl-2-oxobutanoic acid (R05071, EC 1.1.1.86). Catalysed by ketol-acid reductoisomerase: IL334_006005 (87958135).
3. 3-Hydroxy-3-methyl-2-oxobutanoic acid => (R)-2,3-Dihydroxy-3-methylbutanoate. (R)-2,3-Dihydroxy-3-methylbutanoate + NADP+ <=> 3-Hydroxy-3-methyl-2-oxobutanoic acid + NADPH + H+ (R04440, EC 1.1.1.86). Catalysed by ketol-acid reductoisomerase: IL334_006005.
Alternative to steps 2-3: (S)-2-Acetolactate => (R)-2,3-Dihydroxy-3-methylbutanoate. (R)-2,3-Dihydroxy-3-methylbutanoate + NADP+ <=> (S)-2-Acetolactate + NADPH + H+ (R04439, EC 1.1.1.86). Catalysed by ketol-acid reductoisomerase: IL334_006005.
4. (R)-2,3-Dihydroxy-3-methylbutanoate => 3-Methyl-2-oxobutanoic acid. (R)-2,3-Dihydroxy-3-methylbutanoate <=> 3-Methyl-2-oxobutanoic acid + H2O (R04441, EC 4.2.1.9). Catalysed by dihydroxy-acid dehydratase: IL334_002329 (87954460).
5. 3-Methyl-2-oxobutanoic acid <=> L-Valine. L-Valine + 2-Oxoglutarate <=> 3-Methyl-2-oxobutanoic acid + L-Glutamate (R01214, EC 2.6.1.42). Catalysed by branched-chain amino acid aminotransferase: IL334_000012 (87952143), IL334_005067 (87957198).
6. New starting compound: 2-Oxobutanoate => (S)-2-Aceto-2-hydroxybutanoate. Pyruvate + 2-Oxobutanoate <=> (S)-2-Aceto-2-hydroxybutanoate + CO2 (R08648, EC 2.2.1.6). Catalysed by acetolactate synthase I/II/III large subunit: IL334_003248; acetolactate synthase I/III small subunit: IL334_004923.
7. (S)-2-Aceto-2-hydroxybutanoate <=> (R)-3-Hydroxy-3-methyl-2-oxopentanoate (R05069, EC 1.1.1.86). Catalysed by ketol-acid reductoisomerase: IL334_006005.
8. (R)-3-Hydroxy-3-methyl-2-oxopentanoate => (R)-2,3-Dihydroxy-3-methylpentanoate. (R)-2,3-Dihydroxy-3-methylpentanoate + NADP+ <=> (R)-3-Hydroxy-3-methyl-2-oxopentanoate + NADPH + H+ (R05068, EC 1.1.1.86). Catalysed by ketol-acid reductoisomerase: IL334_006005.
9. (R)-2,3-Dihydroxy-3-methylpentanoate => (S)-3-Methyl-2-oxopentanoic acid. (R)-2,3-Dihydroxy-3-methylpentanoate <=> (S)-3-Methyl-2-oxopentanoic acid + H2O (R05070, EC 4.2.1.9). Catalysed by dihydroxy-acid dehydratase: IL334_002329.
10. (S)-3-Methyl-2-oxopentanoic acid <=> L-Isoleucine. L-Isoleucine + 2-Oxoglutarate <=> (S)-3-Methyl-2-oxopentanoic acid + L-Glutamate (R02199, EC 2.6.1.42). Catalysed by branched-chain amino acid aminotransferase: IL334_000012, IL334_005067.

## Citrate cycle, first carbon oxidation, oxaloacetate => 2-oxoglutarate (module M00010, complete in this genome)
1. Oxaloacetate + Acetyl-CoA => Citrate. Citrate + CoA <=> Acetyl-CoA + H2O + Oxaloacetate (R00351, EC 2.3.3.1). Catalysed by citrate synthase: IL334_003120 (87955251).
2. Citrate => Isocitrate. Citrate <=> cis-Aconitate + H2O (R01325, EC 4.2.1.3). Catalysed by aconitate hydratase: IL334_004698 (87956829). Then: Isocitrate <=> cis-Aconitate + H2O (R01900, EC 4.2.1.3). Catalysed by aconitate hydratase: IL334_004698. Alternatively: Citrate <=> Isocitrate (R01324, EC 4.2.1.3). Catalysed by aconitate hydratase: IL334_004698.
3. Isocitrate => 2-Oxoglutarate. Isocitrate + NADP+ <=> Oxalosuccinate + NADPH + H+ (R01899, EC 1.1.1.42). Catalysed by isocitrate dehydrogenase: IL334_004251 (87956382). Then: Oxalosuccinate <=> 2-Oxoglutarate + CO2 (R00268, EC 1.1.1.42). Catalysed by isocitrate dehydrogenase: IL334_004251. Alternatively: Isocitrate + NADP+ <=> 2-Oxoglutarate + CO2 + NADPH + H+ (R00267, EC 1.1.1.42). Catalysed by isocitrate dehydrogenase: IL334_004251. Alternatively: Isocitrate + NAD+ <=> 2-Oxoglutarate + CO2 + NADH + H+ (R00709, EC 1.1.1.41). Catalysed by isocitrate dehydrogenase (NAD+): IL334_000141 (87952272), IL334_001519 (87953650).

## Ornithine biosynthesis, glutamate => ornithine (module M00028, complete in this genome)
1. L-Glutamate => N-Acetyl-L-glutamate. Acetyl-CoA + L-Glutamate <=> CoA + N-Acetyl-L-glutamate (R00259, EC 2.3.1.1). Catalysed by amino-acid N-acetyltransferase: IL334_000952 (87953083); glutamate N-acetyltransferase / amino-acid N-acetyltransferase: IL334_004790 (87956921).
2. N-Acetyl-L-glutamate => N-Acetyl-L-glutamate 5-phosphate. ATP + N-Acetyl-L-glutamate <=> ADP + N-Acetyl-L-glutamate 5-phosphate (R02649, EC 2.7.2.8). Catalysed by N-acetyl-gamma-glutamyl-phosphate reductase / acetylglutamate kinase: IL334_006035 (87958165).
3. N-Acetyl-L-glutamate 5-phosphate => N-Acetyl-L-glutamate 5-semialdehyde. N-Acetyl-L-glutamate 5-semialdehyde + Orthophosphate + NADP+ <=> N-Acetyl-L-glutamate 5-phosphate + NADPH + H+ (R03443, EC 1.2.1.38). Catalysed by N-acetyl-gamma-glutamyl-phosphate reductase / acetylglutamate kinase: IL334_006035.
4. N-Acetyl-L-glutamate 5-semialdehyde => N-Acetylornithine. N-Acetylornithine + 2-Oxoglutarate <=> N-Acetyl-L-glutamate 5-semialdehyde + L-Glutamate (R02283, EC 2.6.1.11). Catalysed by acetylornithine aminotransferase: IL334_007665 (87959795).
5. N-Acetylornithine => L-Ornithine. N-Acetylornithine + L-Glutamate <=> L-Ornithine + N-Acetyl-L-glutamate (R02282, EC 2.3.1.35). Catalysed by glutamate N-acetyltransferase / amino-acid N-acetyltransferase: IL334_004790.

## Lysine biosynthesis, 2-oxoglutarate => 2-oxoadipate (module M00433, complete in this genome)
1. 2-Oxoglutarate + Acetyl-CoA => (R)-2-Hydroxybutane-1,2,4-tricarboxylate. Acetyl-CoA + H2O + 2-Oxoglutarate <=> (R)-2-Hydroxybutane-1,2,4-tricarboxylate + CoA (R00271, EC 2.3.3.14). Catalysed by homocitrate synthase: IL334_001927 (87954058).
2. (R)-2-Hydroxybutane-1,2,4-tricarboxylate => (Z)-But-1-ene-1,2,4-tricarboxylate. (R)-2-Hydroxybutane-1,2,4-tricarboxylate <=> (Z)-But-1-ene-1,2,4-tricarboxylate + H2O (R03444, EC 4.2.1.-). Catalysed by homoaconitase: IL334_007919 (87960049).
3. (Z)-But-1-ene-1,2,4-tricarboxylate => Homoisocitrate. Homoisocitrate <=> (Z)-But-1-ene-1,2,4-tricarboxylate + H2O (R04371, EC 4.2.1.36). Catalysed by homoaconitate hydratase: IL334_000785 (87952916).
4. Homoisocitrate => 2-Oxoadipate. Homoisocitrate + NAD+ <=> 2-Oxoadipate + CO2 + NADH + H+ (R01934, EC 1.1.1.87). Catalysed by homoisocitrate dehydrogenase: IL334_004847 (87956978).

## Leucine biosynthesis, 2-oxoisovalerate => 2-oxoisocaproate (module M00432, complete in this genome)
1. 3-Methyl-2-oxobutanoic acid + Acetyl-CoA => alpha-Isopropylmalate. alpha-Isopropylmalate + CoA <=> Acetyl-CoA + 3-Methyl-2-oxobutanoic acid + H2O (R01213, EC 2.3.3.13). Catalysed by 2-isopropylmalate synthase: IL334_002328 (87954459).
2. alpha-Isopropylmalate => (2R,3S)-3-Isopropylmalate. alpha-Isopropylmalate <=> 2-Isopropylmaleate + H2O (R03968, EC 4.2.1.33). Catalysed by 3-isopropylmalate dehydratase: IL334_003271 (87955402). Then: (2R,3S)-3-Isopropylmalate <=> 2-Isopropylmaleate + H2O (R04001, EC 4.2.1.33). Catalysed by 3-isopropylmalate dehydratase: IL334_003271.
3. (2R,3S)-3-Isopropylmalate => 4-Methyl-2-oxopentanoate. (2R,3S)-3-Isopropylmalate + NAD+ <=> (2S)-2-Isopropyl-3-oxosuccinate + NADH + H+ (R04426, EC 1.1.1.85). Catalysed by 3-isopropylmalate dehydrogenase: IL334_000176 (87952307). Then: 4-Methyl-2-oxopentanoate + CO2 <=> (2S)-2-Isopropyl-3-oxosuccinate (R01652). Non-enzymatic.

## Further reactions
D-erythro-3-Methylmalate => 2-Oxobutanoate. 2-Oxobutanoate + CO2 + NADH + H+ <=> D-erythro-3-Methylmalate + NAD+ (R00994, EC 1.1.1.85). Catalysed by 3-isopropylmalate dehydrogenase: IL334_000176.
L-Aspartate => 4-Phospho-L-aspartate. ATP + L-Aspartate <=> ADP + 4-Phospho-L-aspartate (R00480, EC 2.7.2.4). Catalysed by aspartate kinase: IL334_007142 (87959272).
4-Phospho-L-aspartate => L-Aspartate 4-semialdehyde. L-Aspartate 4-semialdehyde + Orthophosphate + NADP+ <=> 4-Phospho-L-aspartate + NADPH + H+ (R02291, EC 1.2.1.11). Catalysed by aspartate-semialdehyde dehydrogenase: IL334_003229 (87955360).
2-Oxoglutarate <=> L-Glutamate. L-Alanine + 2-Oxoglutarate <=> Pyruvate + L-Glutamate (R00258, EC 2.6.1.2). Catalysed by alanine transaminase: IL334_005659 (87957789).
Links 2-Oxoglutarate + L-Phenylalanine and L-Glutamate + Phenylpyruvate. L-Phenylalanine + 2-Oxoglutarate <=> Phenylpyruvate + L-Glutamate (R00694, EC 2.6.1.1, 2.6.1.5, 2.6.1.57). Catalysed by aromatic amino acid aminotransferase I / 2-aminoadipate transaminase: IL334_004133 (87956264), IL334_006920 (87959050), IL334_007457 (87959587); aspartate aminotransferase, cytoplasmic: IL334_000032 (87952163), IL334_005142 (87957273); aspartate aminotransferase, mitochondrial: IL334_007885 (87960015), IL334_007899 (87960029).
Links 2-Oxoglutarate + L-Tyrosine and L-Glutamate + 3-(4-Hydroxyphenyl)pyruvate. L-Tyrosine + 2-Oxoglutarate <=> 3-(4-Hydroxyphenyl)pyruvate + L-Glutamate (R00734, EC 2.6.1.1, 2.6.1.5, 2.6.1.57). Catalysed by aromatic amino acid aminotransferase I / 2-aminoadipate transaminase: IL334_004133, IL334_006920, IL334_007457; aspartate aminotransferase, cytoplasmic: IL334_000032, IL334_005142; aspartate aminotransferase, mitochondrial: IL334_007885, IL334_007899.
2-Oxoglutarate => Succinyl-CoA. 2-Oxoglutarate + CoA + NAD+ <=> Succinyl-CoA + CO2 + NADH + H+ (R08549, EC 1.2.1.105). Catalysed by 2-oxoglutarate dehydrogenase E1 component: IL334_004001 (87956132); dihydrolipoyl dehydrogenase: IL334_001953 (87954084); 2-oxoglutarate dehydrogenase E2 component (dihydrolipoamide succinyltransferase): IL334_003906 (87956037).
Homoisocitrate => Oxaloglutarate. Homoisocitrate + NAD+ <=> Oxaloglutarate + NADH + H+ (R04862, EC 1.1.1.87). Catalysed by homoisocitrate dehydrogenase: IL334_004847.
Oxaloglutarate => 2-Oxoadipate. Oxaloglutarate <=> 2-Oxoadipate + CO2 (R01936, EC 1.1.1.87). Catalysed by homoisocitrate dehydrogenase: IL334_004847.
2-Oxoadipate => Glutaryl-CoA. 2-Oxoadipate + CoA + NAD+ <=> Glutaryl-CoA + CO2 + NADH + H+ (R01933, EC 1.2.1.-). Catalysed by dihydrolipoyl dehydrogenase: IL334_001953; 2-oxoglutarate dehydrogenase E2 component (dihydrolipoamide succinyltransferase): IL334_003906; 2-oxoadipate dehydrogenase E1 component: IL334_002468 (87954599).
2-Oxoadipate <=> L-2-Aminoadipate. L-2-Aminoadipate + 2-Oxoglutarate <=> 2-Oxoadipate + L-Glutamate (R01939, EC 2.6.1.39). Catalysed by aromatic amino acid aminotransferase I / 2-aminoadipate transaminase: IL334_004133, IL334_006920, IL334_007457.
Pyruvate => Acetyl-CoA. Pyruvate + CoA + NAD+ <=> Acetyl-CoA + CO2 + NADH + H+ (R00209, EC 1.2.1.104). Catalysed by pyruvate dehydrogenase E1 component subunit alpha: IL334_002206 (87954337); pyruvate dehydrogenase E1 component subunit beta: IL334_006850 (87958980); dihydrolipoyl dehydrogenase: IL334_001953; pyruvate dehydrogenase E2 component (dihydrolipoyllysine-residue acetyltransferase): IL334_004555 (87956686).
3-Methyl-2-oxobutanoic acid => 2-Methylpropanoyl-CoA. 3-Methyl-2-oxobutanoic acid + CoA + NAD+ <=> 2-Methylpropanoyl-CoA + CO2 + NADH + H+ (R01210, EC 1.2.1.25). Catalysed by 2-oxoisovalerate dehydrogenase E1 component subunit alpha: IL334_006589 (87958719); 2-oxoisovalerate dehydrogenase E1 component subunit beta: IL334_003487 (87955618); dihydrolipoyl dehydrogenase: IL334_001953; 2-oxoisovalerate dehydrogenase E2 component (dihydrolipoyl transacylase): IL334_000129 (87952260).
2-Oxobutanoate <=> (S)-2-Aminobutanoate. (S)-2-Aminobutanoate + 2-Oxoglutarate <=> 2-Oxobutanoate + L-Glutamate (R10991, EC 2.6.1.42). Catalysed by branched-chain amino acid aminotransferase: IL334_000012, IL334_005067.
(S)-3-Methyl-2-oxopentanoic acid => (S)-2-Methylbutanoyl-CoA. (S)-3-Methyl-2-oxopentanoic acid + CoA + NAD+ <=> (S)-2-Methylbutanoyl-CoA + CO2 + NADH + H+ (R03171, EC 1.2.1.25). Catalysed by 2-oxoisovalerate dehydrogenase E1 component subunit alpha: IL334_006589; 2-oxoisovalerate dehydrogenase E1 component subunit beta: IL334_003487; dihydrolipoyl dehydrogenase: IL334_001953; 2-oxoisovalerate dehydrogenase E2 component (dihydrolipoyl transacylase): IL334_000129.
Oxaloacetate <=> L-Aspartate. L-Aspartate + 2-Oxoglutarate <=> Oxaloacetate + L-Glutamate (R00355, EC 2.6.1.1). Catalysed by aspartate aminotransferase, cytoplasmic: IL334_000032, IL334_005142; aspartate aminotransferase, mitochondrial: IL334_007885, IL334_007899.
alpha-Isopropylmalate => (2R,3S)-3-Isopropylmalate. (2R,3S)-3-Isopropylmalate <=> alpha-Isopropylmalate (R10170, EC 4.2.1.33). Catalysed by 3-isopropylmalate dehydratase: IL334_003271.
(2R,3S)-3-Isopropylmalate => 4-Methyl-2-oxopentanoate. (2R,3S)-3-Isopropylmalate + NAD+ <=> 4-Methyl-2-oxopentanoate + CO2 + NADH + H+ (R10052, EC 1.1.1.85). Catalysed by 3-isopropylmalate dehydrogenase: IL334_000176.
4-Methyl-2-oxopentanoate <=> L-Leucine. L-Leucine + 2-Oxoglutarate <=> 4-Methyl-2-oxopentanoate + L-Glutamate (R01090, EC 2.6.1.42). Catalysed by branched-chain amino acid aminotransferase: IL334_000012, IL334_005067.
4-Methyl-2-oxopentanoate => 3-Methylbutanoyl-CoA. 4-Methyl-2-oxopentanoate + CoA + NAD+ <=> 3-Methylbutanoyl-CoA + CO2 + NADH + H+ (R01651, EC 1.2.1.25). Catalysed by 2-oxoisovalerate dehydrogenase E1 component subunit alpha: IL334_006589; 2-oxoisovalerate dehydrogenase E1 component subunit beta: IL334_003487; dihydrolipoyl dehydrogenase: IL334_001953; 2-oxoisovalerate dehydrogenase E2 component (dihydrolipoyl transacylase): IL334_000129.
L-Alanine <=> Pyruvate. L-Alanine + Glyoxylate <=> Pyruvate + Glycine (R00369, EC 2.6.1.44). Catalysed by alanine-glyoxylate transaminase / serine-glyoxylate transaminase / serine-pyruvate transaminase: IL334_003610 (87955741).
Links 2-Oxo-5-methylthiopentanoic acid and Homomethionine. 2-Oxo-5-methylthiopentanoic acid + L-Amino acid <=> Homomethionine + 2-Oxo acid (R08622, EC 2.6.1.-). Catalysed by branched-chain amino acid aminotransferase: IL334_000012, IL334_005067.
Links 2-Oxo-6-methylthiohexanoic acid and Dihomomethionine. 2-Oxo-6-methylthiohexanoic acid + L-Amino acid <=> Dihomomethionine + 2-Oxo acid (R08626, EC 2.6.1.-). Catalysed by branched-chain amino acid aminotransferase: IL334_000012, IL334_005067.

## Modules complete in this genome
Valine/isoleucine biosynthesis, pyruvate => valine / 2-oxobutanoate => isoleucine (M00019)
Ornithine biosynthesis, glutamate => ornithine (M00028)
Citrate cycle, first carbon oxidation, oxaloacetate => 2-oxoglutarate (M00010)
Citrate cycle, second carbon oxidation, 2-oxoglutarate => oxaloacetate (M00011)
Lysine biosynthesis, 2-oxoglutarate => 2-oxoadipate (M00433)
Leucine biosynthesis, 2-oxoisovalerate => 2-oxoisocaproate (M00432)
Pyruvate oxidation, pyruvate => acetyl-CoA (M00307)
